Model Exported from COBRA Toolbox (emilpaulitz/PCM): MetaCyc:trans, trans-farnesyl diphosphate biosynthesis
Organism: an organism or community that the file does not name
6 reactions and 6 genes.

reaction | equation | compartment | EC | gene rule | PMID
DMAT_h: dimethylallyltranstransferase_d0 | [PR0101] Isopentenyl_diphosphate + Dimethylallyl_diphosphate + 0.44804 prot_standard => Diphosphate, Pyrophosphate + Geranyl_diphosphate | chloroplast | 2.5.1.1 | - | -
FPPS_h_EXP_1: (2E,6E)-farnesyl diphosphate synthase | [PR0101] Isopentenyl_diphosphate + Geranyl_diphosphate + 18.318 prot_G00953 => Diphosphate, Pyrophosphate + [PR010301] trans_trans-Farnesyl_diphosphate | chloroplast | 2.5.1.10 | ATBla_1_3G23590 | -
FPPS_h_EXP_2: (2E,6E)-farnesyl diphosphate synthase | [PR0101] Isopentenyl_diphosphate + Geranyl_diphosphate + 18.3294 prot_G00891 => Diphosphate, Pyrophosphate + [PR010301] trans_trans-Farnesyl_diphosphate | chloroplast | 2.5.1.10 | ATBla_1_3G23620 | -
FPPS_h_EXP_3: (2E,6E)-farnesyl diphosphate synthase | [PR0101] Isopentenyl_diphosphate + Geranyl_diphosphate + 18.0884 prot_G00684 => Diphosphate, Pyrophosphate + [PR010301] trans_trans-Farnesyl_diphosphate | chloroplast | 2.5.1.10 | ATBla_1_3G38310 | -
FPPS_h_EXP_4: (2E,6E)-farnesyl diphosphate synthase | [PR0101] Isopentenyl_diphosphate + Geranyl_diphosphate + 17.6616 prot_G00476 + 16.6253 prot_G01100 => Diphosphate, Pyrophosphate + [PR010301] trans_trans-Farnesyl_diphosphate | chloroplast | 2.5.1.10 | ATBla_1_2G18760 and ATBla_1_4G45340 | -
FPPS_h_EXP_5: (2E,6E)-farnesyl diphosphate synthase | [PR0101] Isopentenyl_diphosphate + Geranyl_diphosphate + 16.6253 prot_G01100 + 18.9711 prot_G01136 => Diphosphate, Pyrophosphate + [PR010301] trans_trans-Farnesyl_diphosphate | chloroplast | 2.5.1.10 | ATBla_1_4G43670 and ATBla_1_4G45340 | -

Genes: ATBla_1_3G23590, ATBla_1_3G23620, ATBla_1_3G38310, ATBla_1_2G18760, ATBla_1_4G45340, ATBla_1_4G43670